A KEGG organism pathway
Organism: Mycobacterium tuberculosis variant bovis BCG Pasteur 1173P2 (Prokaryotes > Bacteria > Actinomycetota > Mycobacterium)
Projected from a reference pathway through KEGG orthologs, so not all of it need apply to this organism.

Genes:
* BCG_2207: Conserved hypothetical protein [K02342; EC 2.7.7.7]
* dnaQ (BCG_3771c): Putative dna polymerase III (epsilon subunit) dnaQ [K02342; EC 2.7.7.7]
* dnaE1 (BCG_1600): Probable DNA polymerase III (alpha chain) dnaE1 [K02337; EC 2.7.7.7]
* dnaZX (BCG_3781c): DNA polymerase III (subunit gamma/tau) dnaZ/X [K02343; EC 2.7.7.7]
* BCG_3702c: DNA polymerase [K02341; EC 2.7.7.7]
* BCG_2429c: Conserved hypothetical protein [K02340; EC 2.7.7.7]
* dnaN_1 (BCG_0002): DNA polymerase III subunit beta dnaN [K02338; EC 2.7.7.7]
* dnaN_2 (BCG_0032): DNA polymerase III subunit beta dnaN [K02338; EC 2.7.7.7]
* dnaB (BCG_0089): Probable replicative dna helicase dnaB [K02314; EC 5.6.2.3]
* dnaG (BCG_2366c): Probable dna primase dnaG [K02316; EC 2.7.7.101]
* ssb (BCG_0085): Probable single-strand binding protein ssb [K03111]
* BCG_2498: Conserved hypothetical protein [K03111]
* BCG_2246c: Conserved hypothetical protein [K22316; EC 3.1.26.4, 3.1.3.73]
* rnhB (BCG_2923c): Probable ribonuclease HII protein rnhB [K03470; EC 3.1.26.4]
* polA (BCG_1667): DNA polymerase I polA [K02335; EC 2.7.7.7]
* ligA (BCG_3036c): Probable dna ligase [nad dependent] ligA [K01972; EC 6.5.1.2]

Name of this pathway: DNA replication - Mycobacterium tuberculosis variant bovis BCG Pasteur 1173P2
KEGG pathway mbb03030
Class: Genetic Information Processing > Replication and repair

A complex network of interacting proteins and enzymes is required for DNA replication. Generally, DNA replication follows a multistep enzymatic pathway. At the DNA replication fork, a DNA helicase (DnaB or MCM complex) precedes the DNA synthetic machinery and unwinds the duplex parental DNA in cooperation with the SSB or RPA. On the leading strand, replication occurs continuously in a 5 to 3 direction, whereas on the lagging strand, DNA replication occurs discontinuously by synthesis and joining of short Okazaki fragments. In prokaryotes, the leading strand replication apparatus consists of a DNA polymerase (pol III core), a sliding clamp (beta), and a clamp loader (gamma delta complex). The DNA primase (DnaG) is needed to form RNA primers. Normally, during replication of the lagging-strand DNA template, an RNA primer is removed either by an RNase H or by the 5 to 3 exonuclease activity of DNA pol I, and the DNA ligase joins the Okazaki fragments. In eukaryotes, three DNA polymerases (alpha, delta, and epsilon) have been identified. DNA primase forms a permanent complex with DNA polymerase alpha. PCNA and RFC function as a clamp and a clamp loader. FEN 1 and RNase H1 remove the RNA from the Okazaki fragments and DNA ligase I joins the DNA.
